Pathway: beta-Lactam resistance - Streptomyces sp. PBH53
KEGG pathway stpb01501
Organism: Streptomyces sp. PBH53 (Prokaryotes > Bacteria > Actinomycetota > Streptomyces)
Derived from the reference map by orthology, which does not show that the pathway is active here.
Class: Human Diseases > Drug resistance: antimicrobial

The beta-lactam antibiotics are the most widely used group of antibiotics, which exert their effect by interfering with the structural crosslinking of peptidoglycans in bacterial cell walls. Over the past decades, a rapid increase in the number of beta-lactam-resistant clinical isolates is observed. Bacterial resistance to beta-lactam antibiotics can be achieved by any of the following strategies: producing inactivating enzymes called beta-lactamases, altering the beta-lactam targets of penicillin-binding proteins (PBPs), reducing transport of beta-lactams into the periplasmic space via changes in porins, and using the mechanisms for exclusion of beta-lactams by way of efflux pumps. Resistance may result from intrinsic properties of organisms, through gene mutations, and through plasmid- and transposon-specified genes.

## Interactions and regulation (reference wiring, genes placed by orthology)
QR97_18745 [penP]/QR97_18755 [penP] inhibits beta-Lactam antibiotics.
beta-Lactam antibiotics inhibits QR97_04895 [mrcA], QR97_12585 [mrdA] and QR97_26230 [ftsI].
beta-Lactam antibiotics indirectly activates QR97_04595 [oppA] group (QR97_04595 [oppA], QR97_04590 [oppB], QR97_04585 [oppC], QR97_04580 [oppD], QR97_04575 [oppF]).
beta-Lactam antibiotics activates QR97_06390 [blaR1]/QR97_32715 [blaR1].
QR97_04595 [oppA] group indirectly activates QR97_06815 [nagZ]/QR97_20995 [nagZ].

## Genes
QR97_06815: beta-N-acetylhexosaminidase [K01207; EC 3.2.1.52]
QR97_20995: sugar hydrolase [K01207; EC 3.2.1.52]
QR97_04595: peptide ABC transporter substrate-binding protein [K15580]
QR97_04590: ABC transporter permease [K15581]
QR97_04585: peptide ABC transporter permease [K15582]
QR97_04580: methionine ABC transporter ATP-binding protein [K15583]
QR97_04575: peptide ABC transporter ATP-binding protein [K10823]
QR97_06390: membrane protein [K02172]
QR97_32715: membrane protein [K02172]
QR97_18745: beta-lactamase [K17836; EC 3.5.2.6]
QR97_18755: beta-lactamase [K17836; EC 3.5.2.6]
QR97_04895: penicillin-binding protein [K05366; EC 2.4.99.28, 3.4.16.4]
QR97_12585: penicillin-binding protein [K05515; EC 3.4.16.4]
QR97_26230: cell division protein [K03587; EC 3.4.16.4]
